SRR9219969.asm1 (Gibbons-Lab/2021_microbiome_course_data): Inorganic polyphosphates metabolism
Organism: an organism or community that the file does not name
3 reactions and 2 genes.
The model file names no subsystems; reactions are grouped by the subsystem or pathway that their identifiers have in BiGG, VMH, KEGG or MetaCyc, so a group may be only a fragment of its pathway.

- H2O + Diphosphate => 2 Phosphate + H+ in the cytosol. Inorganic diphosphatase, encoded by k141_165_89.
- 47 GDP + Polyphosphate 50 => 47 GTP + Inorganic triphosphate in the cytosol. Polyphosphate utilization  GDP dependent, encoded by k141_106_220.
- 47 ATP + Inorganic triphosphate <=> 47 ADP + Polyphosphate 50 in the cytosol. Polyphosphate kinase  PolyP synthesis, encoded by k141_106_220.

Genes: k141_165_89, k141_106_220